A KEGG organism pathway
Organism: Salmonella enterica subsp. enterica serovar Bovismorbificans (Prokaryotes > Bacteria > Enterobacteria > Salmonella) (part 2 of 2)
Projected from a reference pathway through KEGG orthologs, so not all of it need apply to this organism.

[Reaction sequence 11]
Step 3: 2-Oxo-3-hydroxy-4-phosphobutanoate <=> O-Phospho-4-hydroxy-L-threonine. O-Phospho-4-hydroxy-L-threonine + 2-Oxoglutarate <=> 2-Oxo-3-hydroxy-4-phosphobutanoate + L-Glutamate (R05085, EC 2.6.1.52). Catalysed by phosphoserine aminotransferase: serC (BN855_9170).
Step 4: O-Phospho-4-hydroxy-L-threonine => 2-Amino-3-oxo-4-phosphonooxybutyrate. O-Phospho-4-hydroxy-L-threonine + NAD+ <=> 2-Amino-3-oxo-4-phosphonooxybutyrate + NADH + H+ (R05681, EC 1.1.1.262). Catalysed by 4-hydroxythreonine-4-phosphate dehydrogenase: pdxA (BN855_950).
Step 5: 2-Amino-3-oxo-4-phosphonooxybutyrate => 3-Amino-2-oxopropyl phosphate. 2-Amino-3-oxo-4-phosphonooxybutyrate <=> 3-Amino-2-oxopropyl phosphate + CO2 (R07406, EC 1.1.1.262). Catalysed by 4-hydroxythreonine-4-phosphate dehydrogenase: pdxA.
Step 6: 3-Amino-2-oxopropyl phosphate => Pyridoxine phosphate. 3-Amino-2-oxopropyl phosphate + 1-Deoxy-D-xylulose 5-phosphate <=> Pyridoxine phosphate + Orthophosphate + 2 H2O (R05838, EC 2.6.99.2). Catalysed by pyridoxine 5-phosphate synthase: BN855_26680.
Step 7: Pyridoxine phosphate => Pyridoxal phosphate. Pyridoxine phosphate + Oxygen <=> Hydrogen peroxide + Pyridoxal phosphate (R00278, EC 1.4.3.5). Catalysed by pyridoxamine 5'-phosphate oxidase: pdxH (BN855_14840).

[Reaction sequence 12]
Step 1: L-Glutamine => Carbamoyl phosphate. 2 ATP + L-Glutamine + HCO3- + H2O <=> 2 ADP + Orthophosphate + L-Glutamate + Carbamoyl phosphate (R00575, EC 6.3.5.5). Catalysed by carbamoyl-phosphate synthase large subunit: carB (BN855_700); carbamoyl-phosphate synthase small subunit: carA (BN855_690).
Step 2: Carbamoyl phosphate => N-Carbamoyl-L-aspartate. Carbamoyl phosphate + L-Aspartate <=> Orthophosphate + N-Carbamoyl-L-aspartate (R01397, EC 2.1.3.2). Catalysed by aspartate carbamoyltransferase catalytic subunit: pyrB (BN855_45360); aspartate carbamoyltransferase regulatory subunit: BN855_45350.
Step 3: N-Carbamoyl-L-aspartate => (S)-Dihydroorotate. (S)-Dihydroorotate + H2O <=> N-Carbamoyl-L-aspartate (R01993, EC 3.5.2.3). Catalysed by dihydroorotase: pyrC (BN855_11220), BN855_45200.
Step 4: (S)-Dihydroorotate => Orotate. (S)-Dihydroorotate + Quinone <=> Orotate + Hydroquinone (R01868, EC 1.3.5.2). Catalysed by dihydroorotate dehydrogenase: pyrD (BN855_10130).
Step 5: Orotate + 5-Phospho-alpha-D-ribose 1-diphosphate => Orotidine 5'-phosphate. Orotidine 5'-phosphate + Diphosphate <=> Orotate + 5-Phospho-alpha-D-ribose 1-diphosphate (R01870, EC 2.4.2.10). Catalysed by orotate phosphoribosyltransferase: pyrE (BN855_38280).
Step 6: Orotidine 5'-phosphate => UMP. Orotidine 5'-phosphate <=> UMP + CO2 (R00965, EC 4.1.1.23). Catalysed by orotidine-5'-phosphate decarboxylase: pyrF (BN855_17590).

[Reaction sequence 13]
Step 1: UMP <=> UDP. ATP + UMP <=> ADP + UDP (R00158, EC 2.7.4.22). Catalysed by uridylate kinase: pyrH (BN855_2340).
Step 2: UDP <=> UTP. ATP + UDP <=> ADP + UTP (R00156, EC 2.7.4.6). Catalysed by nucleoside-diphosphate kinase: BN855_26120.
Step 3: UTP => CTP. ATP + UTP + Ammonia <=> ADP + Orthophosphate + CTP (R00571, EC 6.3.4.2). Catalysed by CTP synthase: pyrG (BN855_30070). Alternatively: ATP + UTP + L-Glutamine + H2O <=> ADP + Orthophosphate + CTP + L-Glutamate (R00573, EC 6.3.4.2). Catalysed by CTP synthase: pyrG.
Step 4: CTP <=> CDP. ATP + CDP <=> ADP + CTP (R00570, EC 2.7.4.6). Catalysed by nucleoside-diphosphate kinase: BN855_26120.

[Reaction sequence 14]
Step 1: L-Aspartate => Iminoaspartate. L-Aspartate + Oxygen <=> Iminoaspartate + Hydrogen peroxide (R00481, EC 1.4.3.16). Catalysed by L-aspartate oxidase: BN855_27380.
Step 2: Iminoaspartate => Quinolinate. Quinolinate + 2 H2O + Orthophosphate <=> Iminoaspartate + Glycerone phosphate (R04292, EC 2.5.1.72). Catalysed by quinolinate synthase: nadA (BN855_7280).
Step 3: Quinolinate => Nicotinate D-ribonucleotide. Nicotinate D-ribonucleotide + Diphosphate + CO2 <=> Quinolinate + 5-Phospho-alpha-D-ribose 1-diphosphate (R03348, EC 2.4.2.19). Catalysed by nicotinate-nucleotide pyrophosphorylase (carboxylating): nadC (BN855_1540).
Step 4: Nicotinate D-ribonucleotide => Deamino-NAD+. ATP + Nicotinate D-ribonucleotide <=> Diphosphate + Deamino-NAD+ (R03005, EC 2.7.7.18). Catalysed by nicotinate-nucleotide adenylyltransferase: nadD (BN855_6390).
Step 5: Deamino-NAD+ => NAD+. ATP + Deamino-NAD+ + Ammonia <=> AMP + Diphosphate + NAD+ (R00189, EC 6.3.1.5). Catalysed by NAD+ synthase: nadE (BN855_13460).

[Reaction sequence 15]
Step 1: L-Valine <=> 3-Methyl-2-oxobutanoic acid. L-Valine + 2-Oxoglutarate <=> 3-Methyl-2-oxobutanoic acid + L-Glutamate (R01214, EC 2.6.1.42). Catalysed by branched-chain amino acid aminotransferase: BN855_39820.
Step 2: 3-Methyl-2-oxobutanoic acid => 2-Dehydropantoate. 5,10-Methylenetetrahydrofolate + 3-Methyl-2-oxobutanoic acid + H2O <=> Tetrahydrofolate + 2-Dehydropantoate (R01226, EC 2.1.2.11). Catalysed by 3-methyl-2-oxobutanoate hydroxymethyltransferase: panB (BN855_1960).
Step 3: 2-Dehydropantoate => (R)-Pantoate. (R)-Pantoate + NADP+ <=> 2-Dehydropantoate + NADPH + H+ (R02472, EC 1.1.1.169). Catalysed by 2-dehydropantoate 2-reductase: panE (BN855_26630), apbA (BN855_4310).
Step 4: New starting compound: L-Aspartate => beta-Alanine. L-Aspartate <=> beta-Alanine + CO2 (R00489, EC 4.1.1.11). Catalysed by aspartate 1-decarboxylase: panD (BN855_1940).
Step 5: (R)-Pantoate + beta-Alanine => Pantothenate. ATP + (R)-Pantoate + beta-Alanine <=> AMP + Diphosphate + Pantothenate (R02473, EC 6.3.2.1). Catalysed by pantoate--beta-alanine ligase: panC (BN855_1950).

[Reaction sequence 16]
Step 1: Pantothenate => D-4'-Phosphopantothenate. ATP + Pantothenate <=> ADP + D-4'-Phosphopantothenate (R03018, EC 2.7.1.33). Catalysed by type I pantothenate kinase: coaA (BN855_42110).
Step 2: D-4'-Phosphopantothenate => (R)-4'-Phosphopantothenoyl-L-cysteine. CTP + D-4'-Phosphopantothenate + L-Cysteine <=> CMP + Diphosphate + (R)-4'-Phosphopantothenoyl-L-cysteine (R04231, EC 6.3.2.5). Catalysed by phosphopantothenoylcysteine decarboxylase / phosphopantothenate---cysteine ligase: dfp (BN855_38250).
Step 3: (R)-4'-Phosphopantothenoyl-L-cysteine => Pantetheine 4'-phosphate. (R)-4'-Phosphopantothenoyl-L-cysteine <=> Pantetheine 4'-phosphate + CO2 (R03269, EC 4.1.1.36). Catalysed by phosphopantothenoylcysteine decarboxylase / phosphopantothenate---cysteine ligase: dfp.
Step 4: Pantetheine 4'-phosphate => Dephospho-CoA. ATP + Pantetheine 4'-phosphate <=> Diphosphate + Dephospho-CoA (R03035, EC 2.7.7.3). Catalysed by pantetheine-phosphate adenylyltransferase: coaD (BN855_38200).
Step 5: Dephospho-CoA => CoA. ATP + Dephospho-CoA <=> ADP + CoA (R00130, EC 2.7.1.24). Catalysed by dephospho-CoA kinase: coaE (BN855_1480).

[Reaction sequence 17]
Step 1: Pimeloyl-[acyl-carrier protein] => 8-Amino-7-oxononanoate. Pimeloyl-[acyl-carrier protein] + L-Alanine <=> 8-Amino-7-oxononanoate + Acyl-carrier protein + CO2 (R10124, EC 2.3.1.47). Catalysed by 8-amino-7-oxononanoate synthase: bioF (BN855_7660).
Step 2: New starting compound: Pimeloyl-CoA => 8-Amino-7-oxononanoate. Pimeloyl-CoA + L-Alanine <=> 8-Amino-7-oxononanoate + CoA + CO2 (R03210, EC 2.3.1.47). Catalysed by 8-amino-7-oxononanoate synthase: bioF.
Step 3: 8-Amino-7-oxononanoate => 7,8-Diaminononanoate. S-Adenosyl-L-methionine + 8-Amino-7-oxononanoate <=> S-Adenosyl-4-methylthio-2-oxobutanoate + 7,8-Diaminononanoate (R03231, EC 2.6.1.62). Catalysed by adenosylmethionine---8-amino-7-oxononanoate aminotransferase: BN855_7640.
Step 4: 7,8-Diaminononanoate => Dethiobiotin. ATP + 7,8-Diaminononanoate + CO2 <=> ADP + Orthophosphate + Dethiobiotin (R03182, EC 6.3.3.3). Catalysed by dethiobiotin synthetase: bioD2 (BN855_15290), bioD (BN855_7680).
Step 5: Dethiobiotin => Biotin. Dethiobiotin + Sulfur donor + 2 S-Adenosyl-L-methionine + 2 e- + 2 H+ <=> Biotin + 2 L-Methionine + 2 5'-Deoxyadenosine (R01078, EC 2.8.1.6). Catalysed by biotin synthase: bioB (BN855_7650).

[Reaction sequence 18]
Step 1: GTP => (8S)-3',8-Cyclo-7,8-dihydroguanosine 5'-triphosphate. GTP + S-Adenosyl-L-methionine + Reduced acceptor <=> (8S)-3',8-Cyclo-7,8-dihydroguanosine 5'-triphosphate + 5'-Deoxyadenosine + L-Methionine + Acceptor (R09394, EC 4.1.99.22). Catalysed by GTP 3',8-cyclase: moaA (BN855_7720).
Step 2: (8S)-3',8-Cyclo-7,8-dihydroguanosine 5'-triphosphate => Precursor Z. (8S)-3',8-Cyclo-7,8-dihydroguanosine 5'-triphosphate + H2O <=> Precursor Z + Diphosphate (R11372, EC 4.6.1.17). Catalysed by cyclic pyranopterin monophosphate synthase: BN855_7740.
Step 3: Precursor Z => Molybdopterin. Precursor Z + 2 Thiocarboxy-[sulfur-carrier protein] <=> Molybdopterin + 2 Sulfur-carrier protein (R09395, EC 2.8.1.12). Catalysed by molybdopterin synthase catalytic subunit: moaE (BN855_7760).
Step 4: Molybdopterin => Adenylated molybdopterin. ATP + Molybdopterin <=> Diphosphate + Adenylated molybdopterin (R09726, EC 2.7.7.75). Catalysed by molybdopterin adenylyltransferase: moaB (BN855_7730); molybdopterin adenylyltransferase: mog (BN855_80).
Step 5: Adenylated molybdopterin => Molybdoenzyme molybdenum cofactor. Adenylated molybdopterin + Molybdate <=> Molybdoenzyme molybdenum cofactor + AMP + H2O (R09735, EC 2.10.1.1). Catalysed by molybdopterin molybdotransferase: BN855_8240.

[Reaction sequence 19]
Step 1: IMP => N6-(1,2-Dicarboxyethyl)-AMP. GTP + IMP + L-Aspartate <=> GDP + Orthophosphate + N6-(1,2-Dicarboxyethyl)-AMP (R01135, EC 6.3.4.4). Catalysed by adenylosuccinate synthase: BN855_44380.
Step 2: N6-(1,2-Dicarboxyethyl)-AMP => AMP. N6-(1,2-Dicarboxyethyl)-AMP <=> Fumarate + AMP (R01083, EC 4.3.2.2). Catalysed by adenylosuccinate lyase: purB (BN855_12580).
Step 3: AMP => ADP. ATP + AMP <=> 2 ADP (R00127, EC 2.7.4.3). Catalysed by adenylate kinase: BN855_4870.
Step 4: ADP => ATP. ATP + NDP <=> ADP + Nucleoside triphosphate (R00331, EC 2.7.4.6). Catalysed by nucleoside-diphosphate kinase: BN855_26120.

[Reaction sequence 20]
Step 1: Octanoyl-[acp] => [Lipoyl-carrier protein E2]-N6-octanoyl-L-lysine. Octanoyl-[acp] + Lipoyl-carrier protein E2 <=> [Lipoyl-carrier protein E2]-N6-octanoyl-L-lysine + Acyl-carrier protein (R12427, EC 2.3.1.181). Catalysed by lipoyl(octanoyl) transferase: lipB (BN855_6290).
Step 2: [Lipoyl-carrier protein E2]-N6-octanoyl-L-lysine => Enzyme N6-(dihydrolipoyl)lysine. [Lipoyl-carrier protein E2]-N6-octanoyl-L-lysine + [Fe-S] cluster scaffold protein carrying a [4Fe-4S]2+ cluster + 2 S-Adenosyl-L-methionine + 2 Reduced [2Fe-2S] ferredoxin + 8 H+ <=> Enzyme N6-(dihydrolipoyl)lysine + [Fe-S] cluster scaffold protein + 2 Hydrogen sulfide + 4 Fe2+ + 2 L-Methionine + 2 5'-Deoxyadenosine + 2 Oxidized [2Fe-2S] ferredoxin (R12423, EC 2.8.1.8). Catalysed by lipoyl synthase: BN855_6260.
Step 3: From the substrate of step 1: Octanoyl-[acp] => [Glycine cleavage system H]-N6-octanoyl-L-lysine. Octanoyl-[acp] + Glycine cleavage system H <=> [Glycine cleavage system H]-N6-octanoyl-L-lysine + Acyl-carrier protein (R12428, EC 2.3.1.181). Catalysed by lipoyl(octanoyl) transferase: lipB.
Step 4: [Glycine cleavage system H]-N6-octanoyl-L-lysine => Dihydrolipoylprotein. [Glycine cleavage system H]-N6-octanoyl-L-lysine + [Fe-S] cluster scaffold protein carrying a [4Fe-4S]2+ cluster + 2 S-Adenosyl-L-methionine + 2 Reduced [2Fe-2S] ferredoxin + 8 H+ <=> Dihydrolipoylprotein + [Fe-S] cluster scaffold protein + 2 Hydrogen sulfide + 4 Fe2+ + 2 L-Methionine + 2 5'-Deoxyadenosine + 2 Oxidized [2Fe-2S] ferredoxin (R12424, EC 2.8.1.8). Catalysed by lipoyl synthase: BN855_6260.

[Reaction sequence 21]
Step 1: L-Glutamate => gamma-L-Glutamyl-L-cysteine. ATP + L-Glutamate + L-Cysteine <=> ADP + Orthophosphate + gamma-L-Glutamyl-L-cysteine (R00894, EC 6.3.2.2). Catalysed by glutamate---cysteine ligase: gshA (BN855_28590).
Step 2: gamma-L-Glutamyl-L-cysteine => Glutathione. ATP + gamma-L-Glutamyl-L-cysteine + Glycine <=> ADP + Orthophosphate + Glutathione (R00497, EC 6.3.2.3). Catalysed by glutathione synthase: gshB (BN855_31670).

[Reaction sequence 22]
Step 1: Uroporphyrinogen III => Precorrin 2. Reaction R03194 (cysG, BN855_40100), as in step 6 of reaction sequence 8.
Step 2: Precorrin 2 => Sirohydrochlorin. Reaction R03947 (cysG), as in step 7 of reaction sequence 8.
Step 3: Sirohydrochlorin => Cobalt-sirohydrochlorin. Sirohydrochlorin + Cobalt ion <=> Cobalt-sirohydrochlorin + 2 H+ (R05807, EC 4.99.1.3). Catalysed by sirohydrochlorin cobaltochelatase: BN855_21100.
Step 4: Cobalt-sirohydrochlorin => Cobalt-factor III. Cobalt-sirohydrochlorin + S-Adenosyl-L-methionine <=> Cobalt-factor III + S-Adenosyl-L-homocysteine (R05808, EC 2.1.1.151). Catalysed by precorrin-2/cobalt-factor-2 C20-methyltransferase: cbiL (BN855_21090).
Step 5: Cobalt-factor III => Cobalt-precorrin 4. S-Adenosyl-L-methionine + Cobalt-factor III + Reduced acceptor <=> S-Adenosyl-L-homocysteine + Cobalt-precorrin 4 + Acceptor (R11580, EC 2.1.1.272). Catalysed by precorrin-3B C17-methyltransferase / cobalt-factor III methyltransferase: cbiH (BN855_21120).
Step 6: Cobalt-precorrin 4 => Cobalt-precorrin 5A. Cobalt-precorrin 4 + S-Adenosyl-L-methionine <=> Cobalt-precorrin 5A + S-Adenosyl-L-homocysteine (R05810, EC 2.1.1.271). Catalysed by precorrin-4/cobalt-precorrin-4 C11-methyltransferase: cbiF (BN855_21140).
Step 7: Cobalt-precorrin 5A => Cobalt-precorrin 5B. Cobalt-precorrin 5A + H2O <=> Cobalt-precorrin 5B + Acetaldehyde (R07772, EC 3.7.1.12). Catalysed by cobalt-precorrin 5A hydrolase: BN855_21130.
Step 8: Cobalt-precorrin 5B => Cobalt-precorrin 6. Cobalt-precorrin 5B + S-Adenosyl-L-methionine <=> Cobalt-precorrin 6 + S-Adenosyl-L-homocysteine (R07773, EC 2.1.1.195). Catalysed by cobalt-precorrin-5B (C1)-methyltransferase: cbiD (BN855_21170).
Step 9: Cobalt-precorrin 6 => Cobalt-dihydro-precorrin 6. Cobalt-precorrin 6 + NADH + H+ <=> Cobalt-dihydro-precorrin 6 + NAD+ (R05812, EC 1.3.1.106). Catalysed by precorrin-6A/cobalt-precorrin-6A reductase: cbiJ (BN855_21110).
Step 10: Cobalt-dihydro-precorrin 6 => Cobalt-precorrin 7. Cobalt-dihydro-precorrin 6 + S-Adenosyl-L-methionine <=> Cobalt-precorrin 7 + S-Adenosyl-L-homocysteine + CO2 (R07774, EC 2.1.1.196). Catalysed by cobalt-precorrin-6B (C15)-methyltransferase: BN855_21150.
Step 11: Cobalt-precorrin 7 => Cobalt-precorrin 8. Cobalt-precorrin 7 + S-Adenosyl-L-methionine <=> Cobalt-precorrin 8 + S-Adenosyl-L-homocysteine (R07775, EC 2.1.1.289). Catalysed by cobalt-precorrin-7 (C5)-methyltransferase: cbiE (BN855_21160).
Step 12: Cobalt-precorrin 8 <=> Cobyrinate (R05814, EC 5.4.99.60). Catalysed by precorrin-8X/cobalt-precorrin-8 methylmutase: BN855_21180.
Step 13: Cobyrinate => Cob(II)yrinate a,c diamide. Cobyrinate + 2 L-Glutamine + 2 ATP + 2 H2O <=> Cob(II)yrinate a,c diamide + 2 L-Glutamate + 2 ADP + 2 Orthophosphate (R05815, EC 6.3.5.11). Catalysed by cobyrinic acid a,c-diamide synthase: cobB (BN855_21200).

[Reaction sequence 23 (genes listed for only part of it)]
Step 1: Uroporphyrinogen III => Precorrin 2. Reaction R03194 (cysG, BN855_40100), as in step 6 of reaction sequence 8.
Step 2: Precorrin 2 => Precorrin 3A. S-Adenosyl-L-methionine + Precorrin 2 <=> S-Adenosyl-L-homocysteine + Precorrin 3A + H+ (R03948, EC 2.1.1.130). Catalysed by precorrin-2/cobalt-factor-2 C20-methyltransferase: cbiL.
Step 3: Precorrin 3A => Precorrin 3B. Reaction R05217. No gene is listed for this step.
Step 4: Precorrin 3B => Precorrin 4. S-Adenosyl-L-methionine + Precorrin 3B <=> S-Adenosyl-L-homocysteine + Precorrin 4 (R05180, EC 2.1.1.131). Catalysed by precorrin-3B C17-methyltransferase / cobalt-factor III methyltransferase: cbiH.
Step 5: Precorrin 4 => Precorrin 5. S-Adenosyl-L-methionine + Precorrin 4 <=> S-Adenosyl-L-homocysteine + Precorrin 5 (R05181, EC 2.1.1.133). Catalysed by precorrin-4/cobalt-precorrin-4 C11-methyltransferase: cbiF.
Step 6: Precorrin 5 => Precorrin 6X. Reaction R05219. No gene is listed for this step.
Step 7: Precorrin 6X => Precorrin 6Y. Precorrin 6Y + NADP+ <=> Precorrin 6X + NADPH + H+ (R05150, EC 1.3.1.54). Catalysed by precorrin-6A/cobalt-precorrin-6A reductase: cbiJ.
Step 8: Precorrin 6Y => Precorrin 8X. Reaction R05149. No gene is listed for this step.
Step 9: Precorrin 8X <=> Hydrogenobyrinate (R05177, EC 5.4.99.61). Catalysed by precorrin-8X/cobalt-precorrin-8 methylmutase: BN855_21180.
Step 10: Hydrogenobyrinate => Hydrogenobyrinate a,c diamide. Hydrogenobyrinate + 2 L-Glutamine + 2 ATP + 2 H2O <=> Hydrogenobyrinate a,c diamide + 2 Orthophosphate + 2 L-Glutamate + 2 ADP (R05224, EC 6.3.5.9). Catalysed by cobyrinic acid a,c-diamide synthase: cobB.
Step 11: Hydrogenobyrinate a,c diamide => Cob(II)yrinate a,c diamide. Reaction R05227. No gene is listed for this step.

[Reaction sequence 24 (genes listed for only part of it)]
Step 1: Tetrahydrofolate => 5,10-Methylenetetrahydrofolate. 5,10-Methylenetetrahydrofolate + Glycine + H2O <=> Tetrahydrofolate + L-Serine (R00945, EC 2.1.2.1). Catalysed by glycine hydroxymethyltransferase: BN855_26440.
Step 2: 5,10-Methylenetetrahydrofolate <=> 5,10-Methenyltetrahydrofolate. 5,10-Methylenetetrahydrofolate + NADP+ <=> 5,10-Methenyltetrahydrofolate + NADPH (R01220, EC 1.5.1.5). Catalysed by methylenetetrahydrofolate dehydrogenase (NADP+) / methenyltetrahydrofolate cyclohydrolase: folD (BN855_5410).
Step 3: 5,10-Methenyltetrahydrofolate <=> 10-Formyltetrahydrofolate. 5,10-Methenyltetrahydrofolate + H2O <=> 10-Formyltetrahydrofolate + H+ (R01655, EC 3.5.4.9). Catalysed by methylenetetrahydrofolate dehydrogenase (NADP+) / methenyltetrahydrofolate cyclohydrolase: folD.
Step 4: 10-Formyltetrahydrofolate => Tetrahydrofolate. Reaction R00943. No gene is listed for this step.

[Further reactions]
Coproporphyrin III => Fe-coproporphyrin III. Fe-coproporphyrin III + 2 H+ <=> Coproporphyrin III + Fe2+ (R11329, EC 4.99.1.9). Catalysed by protoporphyrin/coproporphyrin ferrochelatase: hemH.
D-Fructose 6-phosphate => D-Mannose 6-phosphate. D-Mannose 6-phosphate <=> D-Fructose 6-phosphate (R00772, EC 5.3.1.8). Catalysed by mannose-6-phosphate isomerase: manA (BN855_15040).
D-Glucose 1-phosphate => UDP-glucose. UTP + D-Glucose 1-phosphate <=> Diphosphate + UDP-glucose (R00289, EC 2.7.7.9). Catalysed by UTP--glucose-1-phosphate uridylyltransferase: galU (BN855_18060), galF (BN855_21870).
UDP-glucose => UDP-glucuronate. UDP-glucose + H2O + 2 NAD+ <=> UDP-glucuronate + 2 NADH + 2 H+ (R00286, EC 1.1.1.22). Catalysed by UDPglucose 6-dehydrogenase: BN855_21660.
8-Amino-7-(carboxyamino)nonanoate => Dethiobiotin. 8-Amino-7-(carboxyamino)nonanoate + ATP <=> Dethiobiotin + ADP + Orthophosphate (R12934, EC 6.3.3.3). Catalysed by dethiobiotin synthetase: bioD2, bioD.
Chorismate => 4-Amino-4-deoxychorismate. Chorismate + L-Glutamine <=> 4-Amino-4-deoxychorismate + L-Glutamate (R01716, EC 2.6.1.85). Catalysed by para-aminobenzoate synthetase component II: pabA (BN855_35480); para-aminobenzoate synthetase component I: BN855_18820.
4-Amino-4-deoxychorismate => 4-Aminobenzoate. 4-Amino-4-deoxychorismate <=> 4-Aminobenzoate + Pyruvate (R05553, EC 4.1.3.38). Catalysed by 4-amino-4-deoxychorismate lyase: pabC (BN855_11580).
Phylloquinone => Phylloquinol. Phylloquinone + NADH + H+ <=> Phylloquinol + NAD+ (R03816, EC 1.6.5.2). Catalysed by NAD(P)H dehydrogenase (quinone): wraB (BN855_10750); NAD(P)H dehydrogenase (quinone): BN855_44730.
Heme => Heme O. Heme + H2O + trans,trans-Farnesyl diphosphate <=> Heme O + Diphosphate (R07411, EC 2.5.1.141). Catalysed by heme o synthase: cyoE (BN855_4360).
GTP => 7,8-Dihydroneopterin 3'-triphosphate. GTP + H2O <=> 7,8-Dihydroneopterin 3'-triphosphate + Formate (R00424, EC 3.5.4.16). Catalysed by GTP cyclohydrolase IA: folE.
7,8-Dihydroneopterin 3'-triphosphate => 6-Pyruvoyltetrahydropterin. 7,8-Dihydroneopterin 3'-triphosphate <=> 6-Pyruvoyltetrahydropterin + Triphosphate (R04286, EC 4.2.3.12). Catalysed by 6-pyruvoyltetrahydropterin/6-carboxytetrahydropterin synthase: BN855_29990.
4-Methyl-5-(2-phosphooxyethyl)thiazole + 4-Amino-5-hydroxymethyl-2-methylpyrimidine diphosphate => Thiamin monophosphate. 4-Amino-5-hydroxymethyl-2-methylpyrimidine diphosphate + 4-Methyl-5-(2-phosphooxyethyl)thiazole <=> Diphosphate + Thiamin monophosphate (R03223, EC 2.5.1.3). Catalysed by thiamine-phosphate pyrophosphorylase: BN855_42290.
Menaquinone => Menaquinol. Menaquinone + H+ + NADH <=> Menaquinol + NAD+ (R02964, EC 1.6.5.2). Catalysed by NAD(P)H dehydrogenase (quinone): wraB; NAD(P)H dehydrogenase (quinone): BN855_44730.
NAD+ => NADP+. ATP + NAD+ <=> ADP + NADP+ (R00104, EC 2.7.1.23). Catalysed by NAD+ kinase: BN855_27760.
6-Hydroxymethyl-7,8-dihydropterin diphosphate => N-[(7,8-Dihydropterin-6-yl)methyl]-4-(beta-D-ribofuranosyl)aniline 5'-phosphate. 6-Hydroxymethyl-7,8-dihydropterin diphosphate + 4-(beta-D-Ribofuranosyl)aniline 5'-phosphate <=> N-[(7,8-Dihydropterin-6-yl)methyl]-4-(beta-D-ribofuranosyl)aniline 5'-phosphate + Diphosphate (R10339, EC 2.5.1.105). Catalysed by 7,8-dihydropterin-6-yl-methyl-4-(beta-D-ribofuranosyl)aminobenzene 5'-phosphate synthase: BN855_30000.
Dihydrofolate <=> Folate. Dihydrofolate + NAD+ <=> Folate + NADH + H+ (R02235, EC 1.5.1.3). Catalysed by dihydrofolate reductase: folA.
Folate => Tetrahydrofolate. Tetrahydrofolate + 2 NAD+ <=> Folate + 2 NADH + 2 H+ (R00937, EC 1.5.1.3). Catalysed by dihydrofolate reductase: folA.
Tetrahydrofolate <=> THF-L-glutamate. ATP + Tetrahydrofolate + L-Glutamate <=> ADP + Orthophosphate + THF-L-glutamate (R00942, EC 6.3.2.17). Catalysed by dihydrofolate synthase / folylpolyglutamate synthase: folC.
Folate => Tetrahydrofolate. Tetrahydrofolate + 2 NADP+ <=> Folate + 2 NADPH + 2 H+ (R00940, EC 1.5.1.3). Catalysed by dihydrofolate reductase: folA.
Dihydrofolate <=> Folate. Dihydrofolate + NADP+ <=> Folate + NADPH + H+ (R02236, EC 1.5.1.3). Catalysed by dihydrofolate reductase: folA.
4-Amino-5-hydroxymethyl-2-methylpyrimidine => 4-Amino-2-methyl-5-(phosphooxymethyl)pyrimidine. ATP + 4-Amino-5-hydroxymethyl-2-methylpyrimidine <=> ADP + 4-Amino-2-methyl-5-(phosphooxymethyl)pyrimidine (R03471, EC 2.7.1.49). Catalysed by hydroxymethylpyrimidine/phosphomethylpyrimidine kinase: thiD.
5-(2-Hydroxyethyl)-4-methylthiazole => 4-Methyl-5-(2-phosphooxyethyl)thiazole. ATP + 5-(2-Hydroxyethyl)-4-methylthiazole <=> ADP + 4-Methyl-5-(2-phosphooxyethyl)thiazole (R04448, EC 2.7.1.50). Catalysed by hydroxyethylthiazole kinase: thiM (BN855_22370).
Enzyme N6-(dihydrolipoyl)lysine <=> Enzyme N6-(lipoyl)lysine. Enzyme N6-(dihydrolipoyl)lysine + NAD+ <=> Enzyme N6-(lipoyl)lysine + NADH + H+ (R07618, EC 1.8.1.4). Catalysed by dihydrolipoyl dehydrogenase: lpdA (BN855_1640).
Pyridoxal <=> Pyridoxal phosphate. ATP + Pyridoxal <=> ADP + Pyridoxal phosphate (R00174, EC 2.7.1.35). Catalysed by pyridoxine kinase: BN855_14860, BN855_25200.
L-Methionine => S-Adenosyl-L-methionine. Orthophosphate + Diphosphate + S-Adenosyl-L-methionine <=> ATP + L-Methionine + H2O (R00177, EC 2.5.1.6). Catalysed by S-adenosylmethionine synthetase: metK (BN855_31610).
Nicotinamide => Nicotinate. Nicotinamide + H2O <=> Nicotinate + Ammonia (R01268, EC 3.5.1.19). Catalysed by nicotinamidase/pyrazinamidase: BN855_13270.
Nicotinate => Nicotinate D-ribonucleotide. Nicotinate D-ribonucleotide + Diphosphate + ADP + Orthophosphate <=> Nicotinate + 5-Phospho-alpha-D-ribose 1-diphosphate + ATP + H2O + H+ (R01724, EC 6.3.4.21). Catalysed by nicotinate phosphoribosyltransferase: BN855_9500.
Cob(I)alamin => Cobamide coenzyme. ATP + Cob(I)alamin <=> Triphosphate + Cobamide coenzyme (R01492, EC 2.5.1.154, 2.5.1.17). Catalysed by ethanolamine utilization cobalamin adenosyltransferase: BN855_25530; cob(I)alamin adenosyltransferase: BN855_17720.
Pyridoxine <=> Pyridoxine phosphate. ATP + Pyridoxine <=> ADP + Pyridoxine phosphate (R01909, EC 2.7.1.35). Catalysed by pyridoxine kinase: BN855_14860, BN855_25200.
L-Cysteine => [Enzyme]-S-sulfanylcysteine. [Enzyme]-cysteine + L-Cysteine <=> [Enzyme]-S-sulfanylcysteine + L-Alanine (R07460, EC 2.8.1.7). Catalysed by cysteine desulfurase: iscS (BN855_26310).
Octanoic acid => [Lipoyl-carrier protein E2]-N6-octanoyl-L-lysine. ATP + Octanoic acid + Lipoyl-carrier protein E2 <=> [Lipoyl-carrier protein E2]-N6-octanoyl-L-lysine + AMP + Diphosphate (R12429, EC 6.3.1.20). Catalysed by lipoate---protein ligase: BN855_46480.
7,8-Dihydrobiopterin => Tetrahydrobiopterin. Tetrahydrobiopterin + NADP+ <=> 7,8-Dihydrobiopterin + NADPH + H+ (R11765, EC 1.5.1.3). Catalysed by dihydrofolate reductase: folA.
THF-polyglutamate <=> THF-polyglutamate. ATP + THF-polyglutamate(n) + L-Glutamate <=> ADP + Orthophosphate + THF-polyglutamate(n+1) (R04241, EC 6.3.2.17). Catalysed by dihydrofolate synthase / folylpolyglutamate synthase: folC.

[Other genes on the map]
BN855_33540: sterol-binding protein [K24843]

Name of this pathway: Biosynthesis of cofactors - Salmonella enterica subsp. enterica serovar Bovismorbificans
KEGG pathway senb01240

[Modules complete in this genome]
Riboflavin biosynthesis, plants and bacteria, GTP => riboflavin/FMN/FAD (M00125)
Tetrahydrofolate biosynthesis, GTP => THF (M00126)
Thiamine biosynthesis, prokaryotes, AIR (+ DXP/tyrosine) => TMP/TPP (M00127)
Adenine ribonucleotide biosynthesis, IMP => ADP,ATP (M00049)
De novo pyrimidine biosynthesis, glutamine (+ PRPP) => UMP (M00051)
Pyrimidine ribonucleotide biosynthesis, UMP => UDP/UTP,CDP/CTP (M00052)
NAD biosynthesis, aspartate => quinolinate => NAD (M00115)
Menaquinone biosynthesis, chorismate (+ polyprenyl-PP) => menaquinol (M00116)
Ubiquinone biosynthesis, prokaryotes, chorismate (+ polyprenyl-PP) => ubiquinol (M00117)
Glutathione biosynthesis, glutamate => glutathione (M00118)
Pantothenate biosynthesis, valine/L-aspartate => pantothenate (M00119)
Coenzyme A biosynthesis, pantothenate => CoA (M00120)
Heme biosynthesis, plants and bacteria, glutamate => heme (M00121)
Cobalamin biosynthesis, cobyrinate a,c-diamide => cobalamin (M00122)
Biotin biosynthesis, pimeloyl-ACP/CoA => biotin (M00123)
Pyridoxal phosphate biosynthesis, erythrose-4P => pyridoxal-P (M00124)
Pimeloyl-ACP biosynthesis, BioC-BioH pathway, malonyl-ACP => pimeloyl-ACP (M00572)
Siroheme biosynthesis, glutamyl-tRNA => siroheme (M00846)
Lipoic acid biosynthesis, plants and bacteria, octanoyl-ACP => dihydrolipoyl-E2/H (M00881)
Molybdenum cofactor biosynthesis, GTP => molybdenum cofactor (M00880)
Ubiquinone biosynthesis, O2-independent, prokaryotes, chorismate (+ polyprenyl-PP) => ubiquinol (M00989)
